One subsystem of lane122s000600_bin.5.s (franciscozorrilla/soil_auxo), a genome-scale metabolic model of an organism or community that the file does not name: 3 reactions and 4 genes.
The model file names no subsystems; reactions are grouped by the subsystem or pathway that their identifiers have in BiGG, VMH, KEGG or MetaCyc, so a group may be only a fragment of its pathway.

- Glycine + H+ + Lipoylprotein S2X → S Aminomethyldihydrolipoylprotein CH6NS2X + CO2 in the cytosol. Glycine-cleavage complex (EC 1.4.4.2), encoded by NODE_442_length_2084_cov_1_226208_1. KEGG R03425; MetaNetX MNXR100067.
- 2-Oxobutanoate + Coenzyme A + Nicotinamide adenine dinucleotide → CO2 + Nicotinamide adenine dinucleotide - reduced + Propanoyl-CoA in the cytosol. 2-Oxobutanoate dehydrogenase, cytosolic, encoded by (NODE_497_length_1995_cov_1_522419_4 and NODE_564_length_1910_cov_0_993453_1) or (NODE_564_length_1910_cov_0_993453_1 and NODE_679_length_1778_cov_0_936508_3). Rhea 33223, 33224; MetaNetX MNXR102133.
- Hydrogen sulfide + L-Serine ⇌ L-Cysteine + H2O in the cytosol. L-cysteine (EC 4.2.1.22, 4.4.1.1), no gene assigned. KEGG R00891; MetaNetX MNXR96986.

Subsystem: Glycine, serine and threonine metabolism